A KEGG organism pathway
Organism: Pseudomonas paraeruginosa (Prokaryotes > Bacteria > other Gammaproteobacteria > Pseudomonas)
Projected from a reference pathway through KEGG orthologs, so not all of it need apply to this organism.
Only part of this genome's gene assignments is listed here.

Reactions
Tetrahydrofolate <=> 5,10-Methylenetetrahydrofolate. 5,10-Methylenetetrahydrofolate + Glycine + H2O <=> Tetrahydrofolate + L-Serine (R00945, EC 2.1.2.1). Catalysed by glycine hydroxymethyltransferase: glyA (B7D75_12970), glyA (B7D75_23720), glyA (B7D75_28090).
L-Cystathionine => L-Cysteine. L-Cystathionine + H2O <=> L-Cysteine + Ammonia + 2-Oxobutanoate (R01001, EC 4.4.1.1). Catalysed by cystathionine gamma-lyase: B7D75_02010.
Choline => Betaine aldehyde. Choline + Acceptor <=> Betaine aldehyde + Reduced acceptor (R01025, EC 1.1.99.1). Catalysed by choline dehydrogenase: betA (B7D75_27860).
Tetrahydrofolate <=> 5,10-Methylenetetrahydrofolate. [Protein]-S8-aminomethyldihydrolipoyllysine + Tetrahydrofolate <=> Dihydrolipoylprotein + 5,10-Methylenetetrahydrofolate + Ammonia (R04125, EC 2.1.2.10). Catalysed by glycine cleavage system T protein (aminomethyltransferase): gcvT (B7D75_12980), gcvT (B7D75_27040).
Dihydrofolate <=> Tetrahydrofolate. Tetrahydrofolate + NAD+ <=> Dihydrofolate + NADH + H+ (R00936, EC 1.5.1.3). Catalysed by dihydrofolate reductase: B7D75_01720; dihydromonapterin reductase / dihydrofolate reductase: B7D75_07815.
Dihydrofolate <=> Tetrahydrofolate. Tetrahydrofolate + NADP+ <=> Dihydrofolate + NADPH + H+ (R00939, EC 1.5.1.3). Catalysed by dihydrofolate reductase: B7D75_01720; dihydromonapterin reductase / dihydrofolate reductase: B7D75_07815.
5,10-Methylenetetrahydrofolate => 5-Methyltetrahydrofolate. 5-Methyltetrahydrofolate + NAD+ <=> 5,10-Methylenetetrahydrofolate + NADH + H+ (R07168, EC 1.5.1.54). Catalysed by methylenetetrahydrofolate reductase (NADH): metF (B7D75_02160).
5,10-Methenyltetrahydrofolate => Folinic acid. Folinic acid <=> 5,10-Methenyltetrahydrofolate + H2O (R02300, EC 2.1.2.10). Catalysed by glycine cleavage system T protein (aminomethyltransferase): gcvT.
10-Formyltetrahydrofolate <=> Tetrahydrofolate. 10-Formyltetrahydrofolate + 1-(5'-Phosphoribosyl)-5-amino-4-imidazolecarboxamide <=> Tetrahydrofolate + 1-(5'-Phosphoribosyl)-5-formamido-4-imidazolecarboxamide (R04560, EC 2.1.2.3). Catalysed by phosphoribosylaminoimidazolecarboxamide formyltransferase / IMP cyclohydrolase: purH (B7D75_25260).
Folate => Tetrahydrofolate. Tetrahydrofolate + 2 NAD+ <=> Folate + 2 NADH + 2 H+ (R00937, EC 1.5.1.3). Catalysed by dihydrofolate reductase: B7D75_01720.
Folate => Tetrahydrofolate. Tetrahydrofolate + 2 NADP+ <=> Folate + 2 NADPH + 2 H+ (R00940, EC 1.5.1.3). Catalysed by dihydrofolate reductase: B7D75_01720.
Folate <=> Dihydrofolate. Dihydrofolate + NAD+ <=> Folate + NADH + H+ (R02235, EC 1.5.1.3). Catalysed by dihydrofolate reductase: B7D75_01720.
Folate <=> Dihydrofolate. Dihydrofolate + NADP+ <=> Folate + NADPH + H+ (R02236, EC 1.5.1.3). Catalysed by dihydrofolate reductase: B7D75_01720.

Other genes on the map
gcvP (B7D75_12960): glycine dehydrogenase (aminomethyl-transferring) [K00281; EC 1.4.4.2]
lpdA (B7D75_13715): dihydrolipoyl dehydrogenase [K00382; EC 1.8.1.4]
lpdA (B7D75_16945): dihydrolipoyl dehydrogenase [K00382; EC 1.8.1.4]

This pathway is One carbon pool by folate - Pseudomonas paraeruginosa.
KEGG pathway ppaa00670
Class: Metabolism > Metabolism of cofactors and vitamins

Modules complete in this genome
Tetrahydrofolate biosynthesis, GTP => THF (M00126)
Glycine cleavage system (M00621)
